Pathway: Vancomycin resistance - Listeria monocytogenes WSLC1042 (serotype 4b)
KEGG pathway lmox01502
Organism: Listeria monocytogenes WSLC1042 (serotype 4b) (Prokaryotes > Bacteria > Bacilli > Listeria)
Derived from the reference map by orthology, which does not show that the pathway is active here.
Class: Human Diseases > Drug resistance: antimicrobial

Genes
  ddl (AX24_01610): D-alanine--D-alanine ligase [K01921; EC 6.3.2.4]
  AX24_01775: alanine racemase [K01775; EC 5.1.1.1]
  AX24_01615: UDP-N-acetylmuramoyl-tripeptide--D-alanyl-D-alanine ligase [K01929; EC 6.3.2.10]
  AX24_08005: phospho-N-acetylmuramoyl-pentapeptide-transferase [K01000; EC 2.7.8.13]
  AX24_07990: UDP-diphospho-muramoylpentapeptide beta-N-acetylglucosaminyltransferase [K02563; EC 2.4.1.227]
  AX24_07040: D-alanyl-D-alanine carboxypeptidase [K07260; EC 3.4.17.14]
